Homologous recombination - Candidatus Carsonella ruddii HT
KEGG pathway crt03440
Organism: Candidatus Carsonella ruddii HT (Prokaryotes > Bacteria > other Gammaproteobacteria > Carsonella)
Genes are placed on KEGG's reference pathway by orthology. The organism may not use every step.
Class: Genetic Information Processing > Replication and repair

Genes
- recA (A355_0134): RecA recombinase [K03553]
- dnaE (A355_023): DNA polymerase III alpha subunit [K02337; EC 2.7.7.7]
- dnaQ (A355_0104): DNA polymerase III epsilon subunit [K02342; EC 2.7.7.7]
